Transport in Leptospira interrogans serovar Canicola
Subsystem of 211880.31 (emmamglass/PATHGENN), a genome-scale metabolic model of Leptospira interrogans serovar Canicola. It holds 41 reactions.
The model file names no subsystems; reactions are grouped by the subsystem or pathway that their identifiers have in BiGG, VMH, KEGG or MetaCyc, so a group may be only a fragment of its pathway.

reaction | equation | compartment | EC | gene rule | PMID
rxn30509_c: Oxaloacetate Decarboxylase (na pump) | Oxaloacetate [extracellular] + H+ [extracellular] + 2 Na+ [extracellular] <=> 2 Na+ [cytosol] + CO2 [cytosol] + Pyruvate [cytosol] | several | - | - | -
rxn47471_c: Cotransport of L-methionine and H+ | 2 L-Methionine [extracellular] + 2 H+ [extracellular] <=> 2 L-Methionine [cytosol] + 2 H+ [cytosol] | several | - | - | -
rxn05513_c: calcium efflux  via ABC system | H2O [extracellular] + Ca2+ [extracellular] + ATP [cytosol] <=> Ca2+ [cytosol] + ADP [cytosol] + Phosphate [cytosol] + H+ [cytosol] | several | 3.6.3.-, 3.6.3.8, 7.2.2.h | - | -
rxn09193_c: L-proline transport via diffusion (extracellular to periplasm) | L-Proline [extracellular] <=> L-Proline [cytosol] | several | - | - | -
rxn09166_c: Pantothenate transport via diffusion (extracellular to periplasm) | PAN [extracellular] <=> PAN [cytosol] | several | - | - | -
rxn08069_c: adenosine transport via diffusion (extracellular to periplasm) | Adenosine [extracellular] <=> Adenosine [cytosol] | several | - | - | -
rxn08290_c: cytidine transport via diffusion (extracellular to periplasm) | Cytidine [extracellular] <=> Cytidine [cytosol] | several | - | - | -
rxn05616_c: magnesium transport in/out via permease (no H+) | Mg [extracellular] <=> Mg [cytosol] | several | 1.A.35.-.- | - | -
rxn10867_c: Nicotinamide Transport | Nicotinamide [extracellular] <=> Nicotinamide [cytosol] | several | - | - | -
rxn31584_c: Light_rxn_1 | 2 NADPH [cytosol] + O2 [cytosol] + 14 H+ [cytosol] => 2 H2O [extracellular] + 2 NADP [cytosol] + 12 H+ [extracellular] | several | - | - | -
rxn05223_c: Biotin ABC transporter | BIOT [extracellular] + H2O [extracellular] + ATP [cytosol] => ADP [cytosol] + Phosphate [cytosol] + H+ [cytosol] + BIOT [cytosol] | several | - | - | -
rxn44825_c: Cotransport of L-histidine and H+ | 2 H+ [extracellular] + 2 L-Histidine [extracellular] <=> 2 H+ [cytosol] + 2 L-Histidine [cytosol] | several | - | - | -
rxn29888_c: Folate Transport (Plasma Membrane) | Folate [extracellular] <=> Folate [cytosol] | several | - | - | -
rxn09339_c: L-tyrosine transport via diffusion (extracellular to periplasm) | L-Tyrosine [extracellular] <=> L-Tyrosine [cytosol] | several | - | - | -
rxn46214_c: Cotransport of L-leucine and H+ | 2 L-Leucine [extracellular] + 2 H+ [extracellular] <=> 2 H+ [cytosol] + 2 L-Leucine [cytosol] | several | - | - | -
rxn05166_c: Rxnbwi-115367.Ce | Co2+ [extracellular] + H2O [extracellular] + ATP [cytosol] <=> ADP [cytosol] + Phosphate [cytosol] + H+ [cytosol] + Co2+ [cytosol] | several | - | - | -
rxn08947_c: manganese transport in via permease (no H+) | Mn2+ [extracellular] <=> Mn2+ [cytosol] | several | - | - | -
rxn29082_c: TRANS-RXN-227.cm | Citrulline [extracellular] <=> Citrulline [cytosol] | several | - | - | -
rxn05145_c: Phosphate-Transporting Atpase | H2O [extracellular] + Phosphate [extracellular] + ATP [cytosol] => ADP [cytosol] + 2 Phosphate [cytosol] + H+ [cytosol] | several | 3.6.3.27, 3.A.1.7.-, 7.3.2.1 | - | -
rxn05168_c: Nonpolar-Amino-Acid-Transporting Atpase | L-Valine [extracellular] + H2O [extracellular] + ATP [cytosol] => ADP [cytosol] + Phosphate [cytosol] + H+ [cytosol] + L-Valine [cytosol] | several | 3.6.3.22 | - | -
rxn05224_c: Riboflavin permease | Riboflavin [extracellular] <=> Riboflavin [cytosol] | several | - | - | -
rxn08267_c: cytosine transport via diffusion (extracellular to periplasm) | Cytosine [extracellular] <=> Cytosine [cytosol] | several | - | - | -
rxn34088_c: JM_Cre_733 | Oxaloacetate [extracellular] + H+ [extracellular] + Citrate [extracellular] <=> Oxaloacetate [cytosol] + H+ [cytosol] + Citrate [cytosol] | several | - | - | -
rxn08879_c: Mannose-6-phosphate transport via phosphate antiport (periplasm) | D-mannose-6-phosphate [extracellular] + 2 Phosphate [extracellular] <=> 2 Phosphate [cytosol] + D-mannose-6-phosphate [cytosol] | several | - | - | -
rxn05676_c: MAN6P transport in/out via proton symport | D-mannose-6-phosphate [extracellular] + H+ [extracellular] <=> H+ [cytosol] + D-mannose-6-phosphate [cytosol] | several | - | - | -
rxn08233_c: Chloride/Proton Antiport | 2 Cl- [extracellular] + H+ [extracellular] <=> H+ [cytosol] + 2 Cl- [cytosol] | several | - | - | -
rxn40745_c: Cotransport of L-phenylalanine and H+ | 2 L-Phenylalanine [extracellular] + 2 H+ [extracellular] <=> 2 L-Phenylalanine [cytosol] + 2 H+ [cytosol] | several | - | - | -
rxn05222_c: tryptophan uptake | L-Tryptophan [extracellular] <=> L-Tryptophan [cytosol] | several | - | - | -
rxn05177_c: Thiamine Transport Via Abc System | Thiamin [extracellular] + H2O [extracellular] + ATP [cytosol] => ADP [cytosol] + Phosphate [cytosol] + H+ [cytosol] + Thiamin [cytosol] | several | 7.6.2.p | - | -
rxn13097_c: Vitamin B6 Transport (Plasma Membrane) | Pyridoxol [extracellular] <=> Pyridoxol [cytosol] | several | - | - | -
rxn42058_c: Cotransport of L-glycine and H+ | 2 Glycine [extracellular] + 2 H+ [extracellular] <=> 2 Glycine [cytosol] + 2 H+ [cytosol] | several | - | - | -
rxn42988_c: Cotransport of L-serine and H+ | 2 L-Serine [extracellular] + 2 H+ [extracellular] <=> 2 L-Serine [cytosol] + 2 H+ [cytosol] | several | - | - | -
rxn47074_c: Cotransport of L-cysteine and H+ | 2 H+ [extracellular] + 2 L-Cysteine [extracellular] <=> 2 H+ [cytosol] + 2 L-Cysteine [cytosol] | several | - | - | -
rxn47859_c: Cotransport of L-alanine and H+ | 2 L-Alanine [extracellular] + 2 H+ [extracellular] <=> 2 L-Alanine [cytosol] + 2 H+ [cytosol] | several | - | - | -
rxn09865_c: aspartate-glutamate peroxisomal shuttle | L-Glutamate [extracellular] + L-Aspartate [extracellular] <=> L-Glutamate [cytosol] + L-Aspartate [cytosol] | several | - | - | -
rxn27379_c: sodium independent glutamine/arginine exchange | L-Arginine [extracellular] + L-Glutamine [extracellular] <=> L-Arginine [cytosol] + L-Glutamine [cytosol] | several | - | - | -
rxn05300_c: Trans-Rxnbwi-115637.Ce.Maizeexp.Thr_Thr | H+ [extracellular] + L-Threonine [extracellular] <=> H+ [cytosol] + L-Threonine [cytosol] | several | - | - | -
rxn05226_c: D-Glucose Transport Via Pep:Pyr Pts | D-Glucose [extracellular] + Phosphoenolpyruvate [cytosol] => Pyruvate [cytosol] + D-glucose-6-phosphate [cytosol] | several | - | - | -
rxn05220_c: Trans-Rxnbwi-115362.Ce.Maizeexp.Asn_Asn | L-Asparagine [extracellular] <=> L-Asparagine [cytosol] | several | - | - | -
rxn05244_c: Trans-Rxnbwi-115637.Ce.Maizeexp.Ile_Ile | H+ [extracellular] + L-Isoleucine [extracellular] <=> H+ [cytosol] + L-Isoleucine [cytosol] | several | - | - | -
rxn08856_c: L-lysine transport via diffusion (extracellular to periplasm) | L-Lysine [extracellular] <=> L-Lysine [cytosol] | several | - | - | -